MAG1 (Sahak212/metabolic_models): NAD de novo biosynthesis III
Organism: an organism or community that the file does not name
10 reactions and 5 genes.

1. ATP:nicotinamide-nucleotide adenylyltransferase, EC 2.7.7.1
   ATP + Nicotinamide ribonucleotide <=> NAD + PPi  (cytosol)
   Genes: gnl_Prokka_MAG1_2_1843439_1843942

2. L-aspartate:NAD+ oxidoreductase (deaminating), EC 1.4.1.21
   H2O + NAD + L-Aspartate <=> H+ + NH3 + NADH + Oxaloacetate  (cytosol)
   Genes: gnl_Prokka_MAG1_2_320323_321078

3. L-aspartate:NADP+ oxidoreductase (deaminating), EC 1.4.1.21
   H2O + NADP + L-Aspartate <=> H+ + NH3 + NADPH + Oxaloacetate  (cytosol)
   Genes: gnl_Prokka_MAG1_2_320323_321078

4. L-aspartate:NADP+ oxidoreductase (deaminating), EC 1.4.1.21
   NADP + L-Aspartate => 2 H+ + NADPH + Iminoaspartate  (cytosol)
   Genes: gnl_Prokka_MAG1_2_320323_321078

5. glycerone phosphate:iminosuccinate alkyltransferase (cyclizing), EC 2.5.1.72
   Iminoaspartate + Glycerone-phosphate => 2 H2O + Phosphate + Quinolinate  (cytosol)
   Genes: gnl_Prokka_MAG1_2_321117_321962

6. Nicotinate-nucleotide:pyrophosphate phosphoribosyltransferase (carboxylating), EC 2.4.2.19
   H+ + PRPP + Quinolinate => CO2 + PPi + Nicotinate ribonucleotide  (cytosol)
   Genes: gnl_Prokka_MAG1_2_322029_322811

7. ATP:nicotinamide-nucleotide adenylyltransferase, EC 2.7.7.1
   ATP + Nicotinate ribonucleotide <=> PPi + Deamido-NAD  (cytosol)
   Genes: gnl_Prokka_MAG1_2_1843439_1843942

8. deamido-NAD+:ammonia ligase (AMP-forming), EC 6.3.5.1
   NH3 + ATP + Deamido-NAD => 2 H+ + NAD + AMP + PPi  (cytosol)
   Genes: gnl_Prokka_MAG1_2_64130_65737

9. Deamido-NAD+:L-glutamine amido-ligase (AMP-forming), EC 6.3.5.1
   H2O + ATP + L-Glutamine + Deamido-NAD => 2 H+ + NAD + L-Glutamate + AMP + PPi  (cytosol)
   Genes: gnl_Prokka_MAG1_2_64130_65737

10. L-aspartate:NAD+ oxidoreductase (deaminating), EC 1.4.1.21
   NAD + L-Aspartate => 2 H+ + NADH + Iminoaspartate  (cytosol)
   Genes: gnl_Prokka_MAG1_2_320323_321078